KBase model GCF_001543265.1: Inositol phosphate metabolism
Organism: Pseudomonas fragi
5 reactions and 5 genes.
The model file names no subsystems; reactions are grouped by the subsystem or pathway that their identifiers have in BiGG, VMH, KEGG or MetaCyc, so a group may be only a fragment of its pathway.

- H2O + Inositol 1-phosphate => Phosphate + L-Inositol in the cytosol. 1D-myo-Inositol 1-phosphate phosphohydrolase (EC 3.1.3.25), encoded by AV641_RS16950 and AV641_RS04565. KEGG R01185.
- H2O + Inositol 4-phosphate => Phosphate + L-Inositol in the cytosol. 1D-myo-Inositol 4-phosphate phosphohydrolase (EC 3.1.3.25), encoded by AV641_RS16950 and AV641_RS04565. KEGG R01186.
- 2-Inosose => H2O + DKDI in the cytosol. 2,4,6/3,5-Pentahydroxycyclohexanone hydro-lyase (EC 4.2.1.44), encoded by AV641_RS09190. KEGG R02782.
- H2O + DKDI => H+ + 5-Deoxy glucuronic acid in the cytosol. 3D-(3,5/4)-Trihydroxycyclohexane-1,2-dione acylhydrolase (decyclizing) (EC 3.7.1.-, 3.7.1.22), encoded by AV641_RS09205. KEGG R08603.
- 5-Deoxy glucuronic acid <=> DKH in the cytosol. 5-Deoxy-glucuranate isomerase (EC 5.3.1.-), encoded by AV641_RS09195. KEGG R08503.

Genes: AV641_RS16950, AV641_RS04565, AV641_RS09195, AV641_RS09190, AV641_RS09205